One subsystem of KBase model GCF_000311765.1, a genome-scale metabolic model of Gluconobacter oxydans H24: 6 reactions and 7 genes.
The model file names no subsystems; reactions are grouped by the subsystem or pathway that their identifiers have in BiGG, VMH, KEGG or MetaCyc, so a group may be only a fragment of its pathway.

- Glucose-1-phosphate + TTP ⇌ PPi + dTDPglucose in the cytosol. dTTP:alpha-D-glucose-1-phosphate thymidylyltransferase (EC 2.7.7.24), encoded by B932_RS05120. KEGG R02328.
- dTDPglucose → H2O + dTDP-4-oxo-6-deoxy-D-glucose in the cytosol. dTDPglucose 4,6-hydro-lyase (EC 4.2.1.46), encoded by B932_RS05115. KEGG R06513.
- dTDP-4-oxo-6-deoxy-D-glucose ⇌ dTDP-4-oxo-L-rhamnose in the cytosol. dTDP-4-dehydro-6-deoxy-D-glucose 3,5-epimerase (EC 5.1.3.13), encoded by B932_RS05125. KEGG R06514.
- NADP + dTDP-rhamnose ⇌ NADPH + H+ + dTDP-4-oxo-L-rhamnose in the cytosol. dTDP-6-deoxy-L-mannose:NADP+ 4-oxidoreductase (EC 1.1.1.133), encoded by B932_RS05130. KEGG R02777.
- H2O + Inositol 3-phosphate → Phosphate + L-Inositol in the cytosol. 1D-myo-Inositol 3-phosphate phosphohydrolase (EC 3.1.3.25), encoded by B932_RS10110 and B932_RS16270. KEGG R01187.
- ATP + D-Glucose ⇌ ADP + H+ + D-glucose-6-phosphate in the cytosol. ATP:D-glucose 6-phosphotransferase (EC 2.7.1.1, 2.7.1.2), encoded by B932_RS11970. KEGG R00299.

Genes: B932_RS05125, B932_RS05115, B932_RS05120, B932_RS10110, B932_RS16270, B932_RS11970, B932_RS05130

Subsystem: Streptomycin biosynthesis